Riboflavin, FMN and FAD metabolism in Francisella tularensis subsp. novicida U112
Subsystem of Francisella_tularensis_subsp._novicida_U112_SEED_model (yw595/SEED), a genome-scale metabolic model of Francisella tularensis subsp. novicida U112. It holds 8 reactions and 5 genes.

reaction | equation | compartment | EC | gene rule | PMID
GTP 7,8-8,9-dihydrolase (pyrophosphate-forming) | 3 H2O + GTP → PPi + Formate + H+ + 2,5-Diamino-6-(5'-phosphoribosylamino)-4-pyrimidineone | cytosol | 3.5.4.25 | peg.110 | -
2,5-Diamino-6-hydroxy-4-(5-phosphoribosylamino)-pyrimidine | H2O + H+ + 2,5-Diamino-6-(5'-phosphoribosylamino)-4-pyrimidineone → NH3 + 5-Amino-6--5-phosphoribosylaminouracil | cytosol | 3.5.4.26 | peg.112 | -
5-amino-6-(5-phosphoribitylamino)uracil:NADP+ 1'-oxidoreductase | NADP + 5-Amino-6--5-phosphoribitylaminouracil ⇌ NADPH + H+ + 5-Amino-6--5-phosphoribosylaminouracil | cytosol | 1.1.1.193 | peg.112 | -
3,4-Dihydroxy-2-butanone 4-phosphate synthase | D-Ribulose5-phosphate → Formate + H+ + 3-4-dihydroxy-2-butanone4-phosphate | cytosol | 4.1.99.12 | peg.110 | -
6,7-Dimethyl-8-(1-D-ribityl)lumazine:6,7-dimethyl-8-(1-D-ribityl) | 4--1-D-Ribitylamino-5-aminouracil + 3-4-dihydroxy-2-butanone4-phosphate ⇌ 2 H2O + Phosphate + H+ + 6-7-Dimethyl-8--1-D-ribityllumazine | cytosol | 2.5.1.78 | peg.109 | -
6,7-Dimethyl-8-(1-D-ribityl)lumazine:6,7-dimethyl-8-(1-D-ribityl) | 2 6-7-Dimethyl-8--1-D-ribityllumazine → Riboflavin + 4--1-D-Ribitylamino-5-aminouracil | cytosol | 2.5.1.9 | peg.111 | -
ATP:riboflavin 5'-phosphotransferase | ATP + Riboflavin ⇌ ADP + FMN | cytosol | 2.7.1.26 | peg.442 | -
ATP:FMN adenylyltransferase | ATP + FMN → PPi + FAD | cytosol | 2.7.7.2 | peg.442 | -

Genes: peg.442, peg.111, peg.110, peg.109, peg.112